One subsystem of EMBL GEMs Microvirga massiliensis JC119, a genome-scale metabolic model of Microvirga massiliensis JC119: 20 reactions and 25 genes.
The model file names no subsystems; reactions are grouped by the subsystem or pathway that their identifiers have in BiGG, VMH, KEGG or MetaCyc, so a group may be only a fragment of its pathway.

- L-Aspartate + GTP + IMP => N6-(1,2-Dicarboxyethyl)-AMP + GDP + 2 H+ + Phosphate in the cytosol. Adenylosuccinate synthase (EC 6.3.4.4), encoded by WP_046862717.1.
- N6-(1,2-Dicarboxyethyl)-AMP <=> AMP + Fumarate in the cytosol. Adenylsuccinate lyase (EC 4.3.2.2), encoded by WP_046868349.1.
- (S)-2-[5-Amino-1-(5-phospho-D-ribosyl)imidazole-4-carboxamido]succinate <=> 5-Amino-1-(5-Phospho-D-ribosyl)imidazole-4-carboxamide + Fumarate in the cytosol. Adenylosuccinate lyase (EC 4.3.2.2), encoded by WP_046868349.1.
- 10-Formyltetrahydrofolate + 5-Amino-1-(5-Phospho-D-ribosyl)imidazole-4-carboxamide <=> 5-Formamido-1-(5-phospho-D-ribosyl)imidazole-4-carboxamide + 5,6,7,8-Tetrahydrofolate in the cytosol. Phosphoribosylaminoimidazolecarboxamide formyltransferase (EC 2.1.2.3), encoded by WP_046861806.1.
- H2O + IMP <=> 5-Formamido-1-(5-phospho-D-ribosyl)imidazole-4-carboxamide in the cytosol. IMP cyclohydrolase (EC 3.5.4.10), encoded by WP_046861806.1.
- 10-Formyltetrahydrofolate + N1-(5-Phospho-D-ribosyl)glycinamide <=> N2-Formyl-N1-(5-phospho-D-ribosyl)glycinamide + H+ + 5,6,7,8-Tetrahydrofolate in the cytosol. Phosphoribosylglycinamide formyltransferase (EC 2.1.2.2), encoded by WP_046863555.1 or WP_046868370.1.
- ATP + N2-Formyl-N1-(5-phospho-D-ribosyl)glycinamide + L-Glutamine + H2O => ADP + 2-(Formamido)-N1-(5-phospho-D-ribosyl)acetamidine + L-Glutamate + H+ + Phosphate in the cytosol. Phosphoribosylformylglycinamidine synthase (EC 6.3.5.3), encoded by WP_046867721.1 or WP_046867722.1 or (WP_046867721.1 and WP_046867722.1).
- ATP + 2-(Formamido)-N1-(5-phospho-D-ribosyl)acetamidine => ADP + 5-amino-1-(5-phospho-D-ribosyl)imidazole + 2 H+ + Phosphate in the cytosol. Phosphoribosylaminoimidazole synthase (EC 6.3.3.1), encoded by WP_046863554.1.
- L-Aspartate + Carbamoyl phosphate => N-Carbamoyl-L-aspartate + H+ + Phosphate in the cytosol. Aspartate carbamoyltransferase (EC 2.1.3.2), encoded by WP_046863368.1.
- (S)-Dihydroorotate + H2O <=> N-Carbamoyl-L-aspartate + H+ in the cytosol. Dihydroorotase (EC 3.5.2.3), encoded by WP_046863369.1 or WP_046863637.1 or WP_082145472.1.
- ATP + L-Glutamine + H2O + UTP => ADP + CTP + L-Glutamate + 2 H+ + Phosphate in the cytosol. CTP synthase (glutamine) (EC 6.3.4.2), encoded by WP_046865185.1.
- (S)-Dihydroorotate + Menaquinone 8 => Menaquinol 8 + Orotate in the cytosol. Dihydroorotic acid (menaquinone-8), encoded by WP_046863639.1 and WP_046863640.1.
- Orotidine 5'-phosphate + Diphosphate <=> Orotate + 5-Phospho-alpha-D-ribose 1-diphosphate in the cytosol. Orotate phosphoribosyltransferase (EC 2.4.2.10), encoded by WP_046863636.1.
- L-Glutamine + H2O + 5-Phospho-alpha-D-ribose 1-diphosphate => L-Glutamate + Diphosphate + 5-Phospho-beta-D-ribosylamine in the cytosol. Glutamine phosphoribosyldiphosphate amidotransferase (EC 2.4.2.14), encoded by WP_046863689.1.
- ATP + Glycine + 5-Phospho-beta-D-ribosylamine <=> ADP + N1-(5-Phospho-D-ribosyl)glycinamide + H+ + Phosphate in the cytosol. Phosphoribosylglycinamide synthase (EC 6.3.4.13), encoded by WP_046863554.1 or WP_046866444.1.
- H2O + IMP + NAD+ => H+ + NADH + Xanthosine 5'-phosphate in the cytosol. IMP dehydrogenase (EC 1.1.1.205), encoded by WP_046861828.1 or WP_046863699.1 or WP_082145878.1.
- ATP + Ammonium + Xanthosine 5'-phosphate => AMP + GMP + 2 H+ + Diphosphate in the cytosol. GMP synthase (EC 6.3.5.2), encoded by WP_046861816.1 or WP_046863696.1.
- ATP + L-Glutamine + H2O + Xanthosine 5'-phosphate => AMP + L-Glutamate + GMP + 2 H+ + Diphosphate in the cytosol. GMP synthase (EC 6.3.5.2), encoded by WP_046861816.1 or WP_046863696.1.
- H+ + Orotidine 5'-phosphate => CO2 + UMP in the cytosol. Orotidine-5'-phosphate decarboxylase (EC 4.1.1.23), encoded by WP_046862095.1.
- 5-amino-1-(5-phospho-D-ribosyl)imidazole-4-carboxylate + L-Aspartate + ATP => (S)-2-[5-Amino-1-(5-phospho-D-ribosyl)imidazole-4-carboxamido]succinate + ADP + H+ + Phosphate in the cytosol. Phosphoribosylaminoimidazolesuccinocarboxamide synthase (EC 6.3.2.6), encoded by WP_046867725.1.

Subsystem: Purine and Pyrimidine Biosynthesis